Male whole body metabolic reconstruction, Harvey. (Digital-Metabolic-Twin-Centre/gpuGEM): Reactions with no subsystem (part 12 of 112)
Organism: Homo sapiens
29188 reactions and 1280 genes.

- Liver_atp + Liver_coa + Liver_cit => Liver_adp + Liver_pi + Liver_accoa + Liver_oaa in the cytosol. Liver_ACITL, encoded by ACLY or ACLY.
- Liver_accoa + Liver_gam6p => Liver_h + Liver_coa + Liver_acgam6p in the cytosol. Liver_ACGAM6PSi, encoded by GNPNAT1.
- Liver_acgam6p <=> Liver_acgam1p in the cytosol. Liver_ACGAMPM, encoded by PGM3.
- Liver_h + Liver_acgam1p + Liver_utp => Liver_ppi + Liver_uacgam in the cytosol. Liver_UAGDP, encoded by UAP1 or UAP1L1.
- Liver_h + Liver_atp + Liver_nmn <=> Liver_nad + Liver_ppi in the cytosol. Liver_NMNATr, encoded by NMNAT3 or NMNAT2 or NMNAT2.
- Liver_nad + Liver_etoh => Liver_h + Liver_nadh + Liver_acald in the cytosol. Liver_ALCD2if, encoded by (ADH1B and ADH1C) or ADHFE1 or (ADH1B and ADH1A) or ADH4 or ADH6 or PTGR3 or ADH1C or ADH1A or ADH5 or ADH1B or ADH1C or PTGR3 or ADH7 or (ADH1C and ADH1A).
- Liver_h2o + Liver_nadp + Liver_acald => 2 Liver_h + Liver_nadph + Liver_ac in the cytosol. Liver_ALDD2y, encoded by ALDH9A1 or ALDH3B1 or ALDH3A1 or ALDH1A2 or ALDH1A2 or ALDH3B2 or ALDH1A2 or ALDH3A2 or ALDH1B1.
- Liver_h + Liver_atp + Liver_ac => Liver_ppi + Liver_HC01672 in the cytosol. Liver_r0097, encoded by ACSS2 or ACSS1.
- Liver_coa + Liver_HC01672 => Liver_h + Liver_accoa + Liver_amp in the cytosol. Liver_r0068, encoded by ACSS2 or ACSS1.
- Liver_h2o + Liver_accoa => Liver_h + Liver_coa + Liver_ac in the cytosol. Liver_ACOAHi, encoded by ACOT12.
- Liver_h2o + Liver_C02712 <=> Liver_ac + Liver_met_L in the cytosol. Liver_RE2640C, encoded by ACY1.
- Liver_atp + Liver_coa + Liver_ac => Liver_accoa + Liver_amp + Liver_ppi in the cytosol. Liver_ACS, encoded by ACSS2 or AACS or ACSS2.
- Liver_accoa + Liver_crn <=> Liver_coa + Liver_acrn in the cytosol. Liver_CSNATr, encoded by CRAT.
- Liver_atp + Liver_coa + Liver_ppa => Liver_amp + Liver_ppi + Liver_ppcoa in the cytosol. Liver_ACS2, encoded by ACSS2 or AACS or ACSS2.
- Liver_h2o + Liver_h + Liver_amp => Liver_nh4 + Liver_imp in the cytosol. Liver_AMPDA, encoded by AMPD2 or AMPD1 or AMPD2 or AMPD3 or AMPD2.
- Liver_nh4 + Liver_nadp + Liver_imp <=> 2 Liver_h + Liver_nadph + Liver_gmp in the cytosol. Liver_r0276, encoded by GMPR2 or GMPR.
- Liver_atp + Liver_gmp <=> Liver_adp + Liver_gdp in the cytosol. Liver_GK1, encoded by GUK1.
- Liver_h2o + Liver_adp => Liver_h + Liver_pi + Liver_amp in the cytosol. Liver_r0028, encoded by ENTPD1 or ENTPD3 or ENTPD8.
- Liver_h2o + Liver_dnad <=> 2 Liver_h + Liver_amp + Liver_nicrnt in the cytosol. Liver_r0584, encoded by (ENPP3 and NUDT12) or (ENPP1 and NUDT12).
- Liver_h2o + Liver_dpcoa <=> 2 Liver_h + Liver_amp + Liver_pan4p in the cytosol. Liver_r0591, encoded by ENPP3 or ENPP1.
- Liver_atp + Liver_amp <=> 2 Liver_adp in the cytosol. Liver_ADK1, encoded by AK4 or AK4 or AK2 or AK2 or AK2 or AK4.
- Liver_atp + Liver_dgmp <=> Liver_adp + Liver_dgdp in the cytosol. Liver_DGK1, encoded by GUK1.
- Liver_atp + Liver_gdp <=> Liver_adp + Liver_gtp in the cytosol. Liver_NDPK1, encoded by (NME3) or (NME2 and NME1) or (NME6) or (NME7) or (NME7) or (NME2 and NME1).
- Liver_atp + Liver_udp <=> Liver_adp + Liver_utp in the cytosol. Liver_NDPK2, encoded by (NME2 and NME1) or (NME1 and NME2).
- Liver_atp + Liver_cdp <=> Liver_adp + Liver_ctp in the cytosol. Liver_NDPK3, encoded by NME4 or NME6.
- Liver_atp + Liver_dtdp <=> Liver_adp + Liver_dttp in the cytosol. Liver_NDPK4, encoded by NME4.
- Liver_atp + Liver_dgdp <=> Liver_adp + Liver_dgtp in the cytosol. Liver_NDPK5, encoded by NME4 or NME6.
- Liver_atp + Liver_dudp <=> Liver_adp + Liver_dutp in the cytosol. Liver_NDPK6, encoded by NME4 or NME6.
- Liver_atp + Liver_dcdp <=> Liver_adp + Liver_dctp in the cytosol. Liver_NDPK7, encoded by NME4.
- Liver_atp + Liver_dadp <=> Liver_adp + Liver_datp in the cytosol. Liver_NDPK8, encoded by NME4 or NME6.
- Liver_atp + Liver_idp <=> Liver_adp + Liver_itp in the cytosol. Liver_NDPK9, encoded by (NME2 and NME1) or (NME1 and NME2).
- Liver_atp + Liver_3pg <=> Liver_adp + Liver_13dpg in the cytosol. Liver_PGK, encoded by PGK1 or MIA3 or PGK2.
- Liver_pi + Liver_nad + Liver_g3p <=> Liver_h + Liver_nadh + Liver_13dpg in the cytosol. Liver_GAPD, encoded by GAPDH or GAPDHS.
- Liver_h2o + Liver_13dpg => Liver_h + Liver_pi + Liver_3pg in the cytosol. Liver_ACYP, encoded by RWDD2A or ACYP2 or ACYP1 or ACYP1.
- Liver_nad + Liver_3pg => Liver_h + Liver_nadh + Liver_3php in the cytosol. Liver_PGCD, encoded by PHGDH.
- Liver_glu_L + Liver_3php => Liver_akg + Liver_pser_L in the cytosol. Liver_PSERT, encoded by PSAT1 or PSAT1.
- Liver_akg + Liver_hLkynr => Liver_glu_L + Liver_42A3HP24DB in the cytosol. Liver_3HKYNAKGAT, encoded by AADAT or KYAT1 or AADAT.
- Liver_h2o + Liver_C02470 <=> Liver_42A3HP24DB in the cytosol. Liver_r0647, no gene assigned.
- Liver_akg + Liver_ala_L <=> Liver_pyr + Liver_glu_L in the cytosol. Liver_ALATA_L, encoded by GPT or GPT2.
- Liver_akg + Liver_cys_L <=> Liver_glu_L + Liver_mercppyr in the cytosol. Liver_CYSTA, encoded by GOT1.
- Liver_atp + Liver_glu_L + Liver_cys_L => Liver_h + Liver_adp + Liver_pi + Liver_glucys in the cytosol. Liver_GLUCYS, encoded by GCLC and GCLM.
- Liver_adp + Liver_trdrd => Liver_h2o + Liver_dadp + Liver_trdox in the cytosol. Liver_RNDR1, encoded by (RRM1 and RRM2) or RRM2B.
- Liver_h + Liver_pep + Liver_dadp => Liver_pyr + Liver_datp in the cytosol. Liver_r0280, encoded by PKLR.
- Liver_datp + Liver_glc_D => Liver_h + Liver_dadp + Liver_g6p in the cytosol. Liver_r0355, encoded by GCK or HK1 or HK2 or HK3.
- Liver_atp + Liver_damp <=> Liver_adp + Liver_dadp in the cytosol. Liver_r0345, encoded by AK2 or AK1 or AK7 or AK5 or AK4 or 100507855.1.
- Liver_atp + Liver_ump <=> Liver_adp + Liver_udp in the cytosol. Liver_UMPK, encoded by CMPK1.
- Liver_atp + Liver_dump <=> Liver_adp + Liver_dudp in the cytosol. Liver_URIDK3, no gene assigned.
- Liver_atp + Liver_cmp <=> Liver_adp + Liver_cdp in the cytosol. Liver_CYTK1, encoded by CMPK1.
- Liver_atp + Liver_dcmp <=> Liver_adp + Liver_dcdp in the cytosol. Liver_CYTK2, encoded by CMPK1.
- Liver_h + Liver_adp + Liver_pep => Liver_atp + Liver_pyr in the cytosol. Liver_PYK, encoded by PKM or PKLR or PKM or PKLR or PKM.
- Liver_atp + Liver_acgam => Liver_h + Liver_adp + Liver_acgam6p in the cytosol. Liver_ACGAMK, encoded by NAGK.
- Liver_h2o + Liver_acgam6p => Liver_gam6p + Liver_ac in the cytosol. Liver_AGDC, encoded by AMDHD2.
- Liver_h2o + Liver_gam6p => Liver_nh4 + Liver_f6p in the cytosol. Liver_G6PDA, encoded by GNPDA2 or GNPDA1.
- Liver_atp + Liver_f6p => Liver_h + Liver_adp + Liver_f26bp in the cytosol. Liver_PFK26, encoded by PFKFB4 or PFKFB1 or PFKFB3 or PFKFB2.
- Liver_amp + Liver_gtp <=> Liver_adp + Liver_gdp in the cytosol. Liver_ADK3, encoded by AK5 or AK5.
- Liver_gtp + Liver_dcmp <=> Liver_gdp + Liver_dcdp in the cytosol. Liver_CYTK4, encoded by AK5 or AK5.
- Liver_h2o + Liver_dcdp => Liver_h + Liver_pi + Liver_dcmp in the cytosol. Liver_NDP6, encoded by DCTPP1.
- Liver_h2o + Liver_dcmp => Liver_pi + Liver_dcyt in the cytosol. Liver_NTD3, encoded by NT5C1B or NT5C or NT5C1B or GUCA1A or NT5C1A or NT5C3A or NT5E.
- Liver_atp + Liver_dcyt => Liver_h + Liver_adp + Liver_dcmp in the cytosol. Liver_r0377, encoded by DCK.
- Liver_h2o + Liver_h + Liver_dcmp <=> Liver_nh4 + Liver_dump in the cytosol. Liver_DCMPDA, encoded by DCTD.
- Liver_dgtp + Liver_duri <=> Liver_h + Liver_dgdp + Liver_dump in the cytosol. Liver_RE1530C, no gene assigned.
- Liver_h + Liver_pep + Liver_dgdp => Liver_pyr + Liver_dgtp in the cytosol. Liver_r0413, encoded by PKLR.
- Liver_h2o + Liver_dgtp + Liver_trdox <=> Liver_gtp + Liver_trdrd in the cytosol. Liver_r0472, encoded by RRM2B and RRM1 and RRM2.
- Liver_gtp => Liver_35cgmp + Liver_ppi in the cytosol. Liver_GUACYC, encoded by (GUCY1A2 and GUCY1B1) or NPR2 or (GUCY1A1 and GUCY1B2) or GUCY2F or NPR2 or GUCY2C or NPR1 or (GUCY1A2 and GUCY1B2) or GUCY2D or (GUCY1A1 and GUCY1B1).
- Liver_h2o + Liver_35cgmp => Liver_h + Liver_gmp in the cytosol. Liver_PDE4, encoded by (PDE3A) or (PDE6C) or (PDE9A) or (PDE11A) or (PDE9A) or (PDE1A) or (PDE9A) or (PDE9A) or (PDE5A) or (PDE10A) or (PDE9A) or (PDE6A and PDE6B and PDE6H) or (PDE3B) or (PDE9A) or (PDE9A) or (PDE1C) or (PDE1A) or (PDE2A) or (PDE9A) or (PDE1B) or (PDE9A) or (PDE9A) or (PDE9A) or (PDE5A) or (PDE9A) or (PDE9A) or (PDE9A) or (PDE9A) or (PDE3B) or (PDE5A) or (PDE9A) or (PDE6A and PDE6C and PDE6B and PDE6D and PDE6G) or (PDE9A).
- Liver_h2o + Liver_gmp => Liver_pi + Liver_gsn in the cytosol. Liver_NTD9, encoded by NT5E or NT5C.
- Liver_h2o + Liver_h + Liver_gsn <=> Liver_nh4 + Liver_xtsn in the cytosol. Liver_r1384, no gene assigned.
- Liver_h2o + Liver_cys_L <=> Liver_nh4 + Liver_h + Liver_pyr + Liver_HC00250 in the cytosol. Liver_r0193, encoded by CTH.
- Liver_h + Liver_ser_L + Liver_HC00250 => Liver_h2o + Liver_cys_L in the cytosol. Liver_r0210, encoded by CBS or LOC102724560.
- Liver_o2 + Liver_cys_L => 2 Liver_h + Liver_3sala in the cytosol. Liver_CYSO, encoded by CDO1.
- 2 Liver_h + Liver_3sala => Liver_co2 + Liver_hyptaur in the cytosol. Liver_3SALACBOXL, encoded by CSAD or GAD1 or GAD2 or GAD1.
- Liver_co2 + Liver_air <=> Liver_h + Liver_5aizc in the cytosol. Liver_AIRCr, encoded by PAICS.
- Liver_atp + Liver_asp_L + Liver_5aizc => Liver_h + Liver_adp + Liver_pi + Liver_25aics in the cytosol. Liver_PRASCS, encoded by PAICS.
- Liver_25aics => Liver_fum + Liver_aicar in the cytosol. Liver_ADSL2, encoded by ADSL or ADSL.
- Liver_10fthf + Liver_aicar <=> Liver_thf + Liver_fprica in the cytosol. Liver_AICART, encoded by ATIC.
- Liver_h2o + Liver_imp <=> Liver_fprica in the cytosol. Liver_IMPC, encoded by ATIC.
- Liver_10fthf + Liver_gar <=> Liver_h + Liver_thf + Liver_fgam in the cytosol. Liver_GARFT, encoded by GART or GART.
- Liver_h2o + Liver_atp + Liver_gln_L + Liver_fgam => Liver_h + Liver_adp + Liver_pi + Liver_glu_L + Liver_fpram in the cytosol. Liver_PRFGS, encoded by PFAS.
- Liver_atp + Liver_fpram => 2 Liver_h + Liver_adp + Liver_pi + Liver_air in the cytosol. Liver_r0666, encoded by GART.
- Liver_h + Liver_nadph + Liver_3dsphgn => Liver_nadp + Liver_sphgn in the cytosol. Liver_3DSPHR, encoded by KDSR.
- Liver_nadp + Liver_dhcrm_hs => Liver_h + Liver_nadph + Liver_crm_hs in the cytosol. Liver_DHCRD1, encoded by DEGS1 or DEGS1 or DEGS2.
- Liver_atp + Liver_crm_hs => Liver_h + Liver_adp + Liver_crmp_hs in the cytosol. Liver_CERK, encoded by CERK or CERK.
- Liver_h + Liver_34dhphe => Liver_co2 + Liver_dopa in the cytosol. Liver_3HLYTCL, encoded by DDC.
- Liver_h2o + Liver_co2 <=> Liver_h + Liver_hco3 in the cytosol. Liver_H2CO3D, encoded by CA5A or CA5B.
- Liver_h + Liver_5htrp => Liver_co2 + Liver_srtn in the cytosol. Liver_5HLTDL, encoded by DDC.
- Liver_o2 + Liver_h + Liver_nadph + Liver_acetol => 2 Liver_h2o + Liver_nadp + Liver_mthgxl in the cytosol. Liver_ACTLMO, encoded by CYP2E1.
- Liver_h2o + Liver_2amac => Liver_nh4 + Liver_pyr in the cytosol. Liver_2AMACHYD, encoded by SDS.
- Liver_nh4 + Liver_atp + Liver_xmp => 2 Liver_h + Liver_amp + Liver_ppi + Liver_gmp in the cytosol. Liver_r0301, encoded by GMPS.
- Liver_h2o + Liver_amp => Liver_pi + Liver_adn in the cytosol. Liver_NTD7, encoded by NT5E or NT5C.
- Liver_h2o + Liver_h + Liver_adn => Liver_nh4 + Liver_ins in the cytosol. Liver_ADA, encoded by ADA.
- Liver_pi + Liver_ins <=> Liver_hxan + Liver_r1p in the cytosol. Liver_PUNP5, encoded by PNP.
- Liver_h2o + Liver_nad + Liver_hxan <=> Liver_h + Liver_nadh + Liver_xan in the cytosol. Liver_r0394, encoded by XDH.
- Liver_o2 + Liver_h + Liver_nadph + Liver_acetone => Liver_h2o + Liver_nadp + Liver_acetol in the cytosol. Liver_ACTNMO, encoded by CYP2E1.
- Liver_h2o + Liver_o2 + Liver_5hoxindact => Liver_h2o2 + Liver_h + Liver_5hoxindoa in the cytosol. Liver_5HOXINDACTO2OX, encoded by AOX1.
- Liver_h2o + Liver_nad + Liver_5hoxindact <=> 2 Liver_h + Liver_nadh + Liver_5hoxindoa in the cytosol. Liver_r0758, encoded by ALDH3A2 or ALDH2 or ALDH1B1 or ALDH9A1 or ALDH7A1.
- Liver_h + Liver_amet => Liver_co2 + Liver_ametam in the cytosol. Liver_ADMDC, encoded by AMD1.
- Liver_ametam + Liver_spmd => Liver_h + Liver_sprm + Liver_5mta in the cytosol. Liver_SPRMS, encoded by SMS or SRM.
- Liver_pi + Liver_5mta => Liver_ade + Liver_5mdr1p in the cytosol. Liver_MTAP, encoded by MTAP.
- Liver_5mdr1p <=> Liver_5mdru1p in the cytosol. Liver_MTRI, no gene assigned.
- Liver_5mdru1p => Liver_h2o + Liver_dkmpp in the cytosol. Liver_MDRPD, no gene assigned.
- Liver_h2o + Liver_o2 + Liver_dkmpp => 2 Liver_h + Liver_pi + Liver_for + Liver_2kmb in the cytosol. Liver_DKMPPD, no gene assigned.
- Liver_glu_L + Liver_2kmb <=> Liver_akg + Liver_met_L in the cytosol. Liver_UNK3r, no gene assigned.
- Liver_akg + Liver_asp_L <=> Liver_glu_L + Liver_oaa in the cytosol. Liver_ASPTA, encoded by GOT2.
- Liver_h2o + Liver_gthrd <=> Liver_glu_L + Liver_cgly in the cytosol. Liver_r0129, encoded by (GGT5 or GGT1 or GGTLC1 or GGT2P or LOC102724197 or GGT7 or GGT6) or ((GGT5 or GGT1 or GGTLC1 or GGT2P or LOC102724197 or GGT7 or GGT6) and GGTLC2).
- Liver_h2o + Liver_cgly => Liver_cys_L + Liver_gly in the cytosol. Liver_AMPTASECG, encoded by ANPEP.
- Liver_nadp + 2 Liver_cys_L <=> Liver_h + Liver_nadph + Liver_Lcystin in the cytosol. Liver_r0027, encoded by TXNRD2 or TXNRD1.
- Liver_Lcystin + 2 Liver_gthrd <=> 2 Liver_cys_L + Liver_gthox in the cytosol. Liver_CYSGLTH, no gene assigned.
- Liver_h + Liver_so3 + Liver_cys_L <=> Liver_slfcys in the cytosol. Liver_SFCYSc, no gene assigned.
- Liver_cys_L + Liver_ctp + Liver_4ppan => Liver_h + Liver_ppi + Liver_cmp + Liver_4ppcys in the cytosol. Liver_r0671, encoded by PPCS.
- Liver_h + Liver_4ppcys => Liver_co2 + Liver_pan4p in the cytosol. Liver_PPCDC, encoded by PPCDC.
- Liver_h2o + Liver_pan4p => Liver_pi + Liver_ptth in the cytosol. Liver_PAN4PP, no gene assigned.
- Liver_asp_L + Liver_cbp <=> Liver_h + Liver_pi + Liver_cbasp in the cytosol. Liver_ASPCTr, encoded by CAD.
- Liver_h2o + Liver_dhor_S <=> Liver_h + Liver_cbasp in the cytosol. Liver_DHORTS, encoded by CAD.
- 2 Liver_h + Liver_Rtotal2coa + Liver_alpa_hs => Liver_coa + Liver_pa_hs in the cytosol. Liver_AGPAT1, encoded by AGPAT2 or GPAT4 or AGPAT4 or AGPAT3 or AGPAT3 or AGPAT5 or AGPAT1 or MBOAT2.
- Liver_atp + Liver_coa + Liver_Rtotal3 => Liver_amp + Liver_ppi + Liver_Rtotal3coa in the cytosol. Liver_R_group_phosphotase_3, no gene assigned.
- Liver_Rtotal3coa + Liver_dag_hs => Liver_coa + Liver_tag_hs in the cytosol. Liver_DGAT, encoded by DGAT1 or DGAT2.
- Liver_crn + Liver_pmtcoa <=> Liver_coa + Liver_pmtcrn in the cytosol. Liver_C160CPT1, encoded by CPT1C or CPT1B or CPT1A or CPT1B or CPT1B.
- Liver_crn + Liver_hdcoa <=> Liver_coa + Liver_hdcecrn in the cytosol. Liver_C161CPT1, encoded by CPT1B or CPT1B or CPT1B or CPT1C or CPT1A or CPT1B.
- Liver_crn + Liver_odecoa <=> Liver_coa + Liver_odecrn in the cytosol. Liver_C181CPT1, encoded by CPT1C or CPT1B or CPT1A or CPT1B or CPT1B or CPT1B.
- Liver_crn + Liver_arachdcoa <=> Liver_coa + Liver_arachdcrn in the cytosol. Liver_C204CPT1, encoded by CPT1A or CPT1B or CPT1B or CPT1B or CPT1B or CPT1C.
- Liver_crn + Liver_dlnlcgcoa <=> Liver_coa + Liver_dlnlcgcrn in the cytosol. Liver_DLNLCGCPT1, encoded by CPT1B or CPT1B or CPT1B or CPT1C or CPT1A or CPT1B.
- Liver_atp + Liver_coa + Liver_hdca => Liver_amp + Liver_ppi + Liver_pmtcoa in the cytosol. Liver_FACOAL160i, encoded by ACSL3 or ACSL5 or ACSL1 or ACSL3 or ACSL4 or ACSBG2.
- Liver_h + Liver_ser_L + Liver_pmtcoa => Liver_co2 + Liver_3dsphgn + Liver_coa in the cytosol. Liver_SERPT, encoded by SPTLC1 and SPTLC2 and SPTLC3.
- Liver_atp + Liver_coa + Liver_ocdcea => Liver_amp + Liver_ppi + Liver_odecoa in the cytosol. Liver_FACOAL181i, encoded by ACSL1 or ACSL3 or ACSL3 or ACSL4 or ACSBG2.
- Liver_o2 + Liver_h + Liver_nadh + Liver_odecoa => 2 Liver_h2o + Liver_nad + Liver_lneldccoa in the cytosol. Liver_DESAT18_6, encoded by FADS2.
- Liver_h2o + Liver_acmanap + Liver_pep => Liver_pi + Liver_acnamp in the cytosol. Liver_ACNAM9PL, encoded by NANS.
- Liver_h2o + Liver_acnamp => Liver_pi + Liver_acnam in the cytosol. Liver_ACNAMPH, encoded by NANP or ACP5 or ACP6.
- Liver_acnam <=> Liver_pyr + Liver_acmana in the cytosol. Liver_ACNMLr, no gene assigned.
- Liver_atp + Liver_acmana => Liver_h + Liver_adp + Liver_acmanap in the cytosol. Liver_AMANK, encoded by GNE or NAGK.
- Liver_h + Liver_nadph + Liver_prgstrn => Liver_nadp + Liver_aprgstrn in the cytosol. Liver_AKR1C1, encoded by AKR1C1.
- Liver_nadp + Liver_56dura <=> Liver_h + Liver_nadph + Liver_ura in the cytosol. Liver_DURAD, encoded by DPYD.
- Liver_h + Liver_nadh + Liver_xol7ah => Liver_nad + Liver_xol7ah2 in the cytosol. Liver_AKR1C41, encoded by AKR1C4.
- Liver_h2o + Liver_nad + Liver_id3acald => 2 Liver_h + Liver_nadh + Liver_ind3ac in the cytosol. Liver_ALDD20x, encoded by ALDH1A1 or ALDH1A2 or ALDH7A1 or ALDH1A2 or ALDH9A1 or ALDH3A2 or ALDH1A2.
- Liver_h + Liver_nadh + Liver_xoldioloneh => Liver_nad + Liver_xoltriol in the cytosol. Liver_AKR1C42, encoded by AKR1C4.
- Liver_nad + Liver_prgnlone => Liver_h + Liver_nadh + Liver_prgstrn in the cytosol. Liver_HSD3B11, encoded by HSD3B1.
- Liver_h + Liver_nadph + Liver_xol7aone => Liver_nadp + Liver_xol7ah in the cytosol. Liver_AKR1D, encoded by AKR1D1.
- Liver_nadp + Liver_56dthm <=> Liver_h + Liver_nadph + Liver_thym in the cytosol. Liver_DURAD2, encoded by DPYD.
- Liver_h + Liver_nadph + Liver_xoldiolone => Liver_nadp + Liver_xoldioloneh in the cytosol. Liver_AKR1D2, encoded by AKR1D1.
- Liver_10fthf + Liver_h2o + Liver_nadp => Liver_h + Liver_nadph + Liver_co2 + Liver_thf in the cytosol. Liver_FTHFDH, encoded by ALDH1L1 or ALDH1L2.
- Liver_h2o + Liver_h + Liver_nadph + Liver_amuco => Liver_nh4 + Liver_nadp + Liver_2oxoadp in the cytosol. Liver_AMCOXO, no gene assigned.
- Liver_h + Liver_nadh + Liver_2oxoadp <=> Liver_nad + Liver_adpoh in the cytosol. Liver_ADPOHc, no gene assigned.
- Liver_h2o + Liver_nad + Liver_n4abutn => 2 Liver_h + Liver_nadh + Liver_4aabutn in the cytosol. Liver_NABTNO, encoded by ALDH1A2 or ALDH7A1 or ALDH1A1 or ALDH3A2 or ALDH1A2 or ALDH9A1 or ALDH1A2.
- Liver_h + Liver_nadph + Liver_biliverd => Liver_nadp + Liver_bilirub in the cytosol. Liver_BILIRED, encoded by BLVRB or BLVRA.
- Liver_bilirub + Liver_udpglcur <=> Liver_udp + Liver_bilglcur in the cytosol. Liver_UGT1A10c, no gene assigned.
- Liver_h + Liver_udp + Liver_pep => Liver_pyr + Liver_utp in the cytosol. Liver_r0165, encoded by PKLR.
- Liver_pyr + Liver_gln_L => Liver_ala_L + Liver_HC00591 in the cytosol. Liver_r0156, no gene assigned.
- Liver_h2o + Liver_HC00591 => Liver_nh4 + Liver_akg in the cytosol. Liver_r0085, encoded by NIT2.
- Liver_akg + Liver_ile_L <=> Liver_glu_L + Liver_3mop in the cytosol. Liver_ILETA, encoded by BCAT2.
- Liver_h + Liver_nadh + Liver_3mop <=> Liver_nad + Liver_2h3mv in the cytosol. Liver_2H3MVc, encoded by (LDHB and LDHA) or LDHAL6A or LDHC or LDHA or LDHC or UEVLD or LDHB or LDHAL6B.
- Liver_h2o + Liver_nad + Liver_retinal => 2 Liver_h + Liver_nadh + Liver_retn in the cytosol. Liver_RADH, no gene assigned.
- Liver_h2o + 2 Liver_h + Liver_3uib => Liver_nh4 + Liver_co2 + Liver_3aib_D in the cytosol. Liver_BUP2, encoded by UPB1.
- Liver_h2o + Liver_nmn <=> Liver_nh4 + Liver_nicrnt in the cytosol. Liver_r0527, no gene assigned.
- Liver_nh4 + Liver_atp + Liver_utp => 2 Liver_h + Liver_adp + Liver_pi + Liver_ctp in the cytosol. Liver_CTPS1, encoded by CTPS1 or CTPS2.
- Liver_h + Liver_pa_hs + Liver_ctp => Liver_ppi + Liver_cdpdag_hs in the cytosol. Liver_CDS, encoded by CDS1 or CDS2.
- Liver_cdpdag_hs + Liver_inost <=> Liver_h + Liver_cmp + Liver_pail_hs in the cytosol. Liver_CDIPTr, encoded by CDIPT or CDIPT.
- Liver_cytd + Liver_dutp <=> Liver_h + Liver_cmp + Liver_dudp in the cytosol. Liver_r0531, encoded by UCK1 or UCK2.
- Liver_h2o + Liver_cmp => Liver_pi + Liver_cytd in the cytosol. Liver_NTD4, encoded by NT5E or NT5C.
- Liver_h2o + Liver_h + Liver_cytd => Liver_nh4 + Liver_uri in the cytosol. Liver_CYTD, encoded by CDA or AICDA.
- Liver_nh4 + Liver_atp + Liver_glu_L => Liver_h + Liver_adp + Liver_pi + Liver_gln_L in the cytosol. Liver_GLNS, encoded by SLC1A5.
- Liver_h2o + Liver_atp + Liver_asp_L + Liver_gln_L => Liver_h + Liver_glu_L + Liver_amp + Liver_ppi + Liver_asn_L in the cytosol. Liver_ASNS1, encoded by ASNS or ASNS or ASNS.
- Liver_h2o + Liver_asn_L => Liver_nh4 + Liver_asp_L in the cytosol. Liver_r0127, encoded by ASPG.
- Liver_atp + Liver_asp_L + Liver_citr_L => Liver_h + Liver_amp + Liver_ppi + Liver_argsuc in the cytosol. Liver_ARGSS, encoded by ASS1 or ASS1.
- Liver_argsuc <=> Liver_fum + Liver_arg_L in the cytosol. Liver_ARGSL, encoded by ASL.
- Liver_gly + Liver_arg_L <=> Liver_orn + Liver_gudac in the cytosol. Liver_GLYAMDTRc, encoded by GATM.
- Liver_amet + Liver_gudac <=> Liver_h + Liver_ahcys + Liver_creat in the cytosol. Liver_GACMTRc, encoded by GAMT or GAMT.
- Liver_amet + Liver_ethamp <=> Liver_h + Liver_ahcys + Liver_HC00718 in the cytosol. Liver_r0480, no gene assigned.
- Liver_amet + Liver_HC00718 <=> 2 Liver_h + Liver_ahcys + Liver_HC01842 in the cytosol. Liver_r0788, no gene assigned.
- Liver_amet + Liver_HC01842 <=> Liver_ahcys + Liver_cholp in the cytosol. Liver_r0789, no gene assigned.
- Liver_amet + Liver_his_L <=> Liver_h + Liver_ahcys + Liver_3mhis in the cytosol. Liver_3MHISc, no gene assigned.
- Liver_h2o + Liver_ahcys <=> Liver_adn + Liver_hcys_L in the cytosol. Liver_AHC, no gene assigned.
- Liver_atp + Liver_adn => Liver_h + Liver_adp + Liver_amp in the cytosol. Liver_ADNK1, no gene assigned.
- Liver_h + Liver_nadph + Liver_prostge2 => Liver_nadp + Liver_prostgf2 in the cytosol. Liver_CBR2, encoded by CBR1.
- Liver_nadp + Liver_mal_L => Liver_pyr + Liver_nadph + Liver_co2 in the cytosol. Liver_ME2, encoded by ME1.
- Liver_nadph + Liver_dhdascb => Liver_nadp + Liver_ascb_L in the cytosol. Liver_DASCBR, encoded by GLRX or GLRX2 or GLRX2.
- Liver_o2 + Liver_h + Liver_dopa + Liver_ascb_L => Liver_h2o + Liver_nrpphr + Liver_dhdascb in the cytosol. Liver_DOPABMO, encoded by MOXD1 or DBH.
- Liver_h2o + Liver_dhdascb => Liver_h + Liver_23doguln in the cytosol. Liver_DASCBH, no gene assigned.
- Liver_h2o2 + Liver_23doguln => 2 Liver_h + Liver_oxa + Liver_thrnt in the cytosol. Liver_DOGULNO1, no gene assigned.
- Liver_h + Liver_ctp + Liver_cholp => Liver_ppi + Liver_cdpchol in the cytosol. Liver_CHLPCTD, encoded by PCYT1A or PCYT1B.
- Liver_cdpchol + Liver_dag_hs => Liver_h + Liver_cmp + Liver_pchol_hs in the cytosol. Liver_CEPTC, encoded by CEPT1 or CHPT1.
- Liver_h2o + Liver_h + Liver_dad_2 => Liver_nh4 + Liver_din in the cytosol. Liver_DADA, encoded by ADA.
- Liver_pi + Liver_din <=> Liver_2dr1p + Liver_hxan in the cytosol. Liver_PUNP6, encoded by PNP.
- Liver_pi + Liver_thymd <=> Liver_2dr1p + Liver_thym in the cytosol. Liver_TMDPP, encoded by TYMP.
- Liver_pi + Liver_duri <=> Liver_2dr1p + Liver_ura in the cytosol. Liver_DURIPP, encoded by PNP or UPP2.
- Liver_pi + Liver_dad_2 <=> Liver_2dr1p + Liver_ade in the cytosol. Liver_PUNP2, encoded by PNP.
- Liver_pi + Liver_dgsn <=> Liver_2dr1p + Liver_gua in the cytosol. Liver_PUNP4, encoded by PNP.
- Liver_2dr1p <=> Liver_2dr5p in the cytosol. Liver_r0570, encoded by PGM2.
- Liver_2dr5p => Liver_acald + Liver_g3p in the cytosol. Liver_DRPA, encoded by DERA.
- Liver_h2o + Liver_nad + Liver_acald => 2 Liver_h + Liver_nadh + Liver_ac in the cytosol. Liver_ALDD2x, encoded by ALDH1B1 or ALDH2.
- Liver_o2 + Liver_h + Liver_nadh + Liver_stcoa => 2 Liver_h2o + Liver_nad + Liver_odecoa in the cytosol. Liver_DESAT18_3, encoded by SCD.
- Liver_h2o + Liver_o2 + Liver_aprut => Liver_h2o2 + Liver_nh4 + Liver_n4abutn in the cytosol. Liver_APRTO2, encoded by MAOA or MAOB.
- Liver_h2o2 + 2 Liver_gthrd => 2 Liver_h2o + Liver_gthox in the cytosol. Liver_GTHP, encoded by PRDX2 or PRDX1 or GPX2 or GPX1 or PRDX1 or GPX1 or PRDX1 or PRDX2 or GPX4 or PRDX2.
- Liver_h + Liver_nadph + Liver_gthox => Liver_nadp + 2 Liver_gthrd in the cytosol. Liver_GTHO, encoded by GSR.
- Liver_nad + 2 Liver_gthrd <=> Liver_h + Liver_nadh + Liver_gthox in the cytosol. Liver_r0021, encoded by GSR.
- 2 Liver_gthrd + Liver_Lhcystin <=> 2 Liver_hcys_L + Liver_gthox in the cytosol. Liver_LHCYSTIN, no gene assigned.
- Liver_hcys_L + Liver_glyb => Liver_dmgly + Liver_met_L in the cytosol. Liver_BHMT, encoded by BHMT2 or BHMT.
- Liver_h + Liver_ahcys + Liver_dmgly => Liver_amet + Liver_sarcs in the cytosol. Liver_HMR_4701, encoded by SARDH or DMGDH.
- Liver_34dhpha + Liver_amet => Liver_h + Liver_ahcys + Liver_homoval in the cytosol. Liver_34DHPHAMT, encoded by COMT or COMT.
- Liver_o2 + Liver_h + Liver_nadh + Liver_lnlccoa => 2 Liver_h2o + Liver_nad + Liver_lnlncgcoa in the cytosol. Liver_DESAT18_9, encoded by FADS2 or FADS1.
- Liver_h2o + Liver_paps => Liver_pi + Liver_aps in the cytosol. Liver_BPNT2, encoded by BPNT1.
- Liver_atp + Liver_aps => Liver_h + Liver_adp + Liver_paps in the cytosol. Liver_ADSK, encoded by PAPSS2 or PAPSS1.
- Liver_o2 + Liver_h + Liver_nadh + Liver_dlnlcgcoa => 2 Liver_h2o + Liver_nad + Liver_arachdcoa in the cytosol. Liver_DESAT20_1, encoded by FADS1.
- Liver_h2o [cytosol] + Liver_atp [cytosol] + Liver_na1 [extracellular space] + Liver_btn [extracellular space] => Liver_h [cytosol] + Liver_adp [cytosol] + Liver_pi [cytosol] + Liver_na1 [cytosol] + Liver_btn [cytosol]. Liver_BTNt3i, encoded by SLC5A6.
- Liver_h + Liver_atp + Liver_btn => Liver_ppi + Liver_btamp in the cytosol. Liver_BACCL, encoded by HLCS.
- Liver_apoC_Lys + Liver_btamp => Liver_h + Liver_amp + Liver_apoC_Lys_btn in the cytosol. Liver_BTNPL, encoded by HLCS.
- Liver_h2o + Liver_apoC_Lys_btn => Liver_apoC + Liver_biocyt in the cytosol. Liver_APOC_LYS_BTNP, no gene assigned.
- Liver_lys_L + Liver_apoC => Liver_h2o + Liver_h + Liver_apoC_Lys in the cytosol. Liver_APOCF, no gene assigned.
- Liver_h2o + Liver_56dura => Liver_h + Liver_cala in the cytosol. Liver_DHPM1, encoded by DPYS or DPYSL3 or DPYSL2.
- Liver_h2o + 2 Liver_h + Liver_cala => Liver_nh4 + Liver_co2 + Liver_ala_B in the cytosol. Liver_UPPN, encoded by UPB1.
- Liver_atp + Liver_ala_B + Liver_his_L => Liver_h + Liver_amp + Liver_ppi + Liver_carn in the cytosol. Liver_r0283, encoded by CARNS1.
- Liver_h2o + Liver_carn => Liver_ala_B + Liver_his_L in the cytosol. Liver_NBAHH_ir, encoded by CNDP1 or CNDP2.
- Liver_h + Liver_his_L => Liver_co2 + Liver_hista in the cytosol. Liver_HISDC, encoded by DDC or HDC.
- Liver_atp + Liver_4abut + Liver_his_L => 2 Liver_h + Liver_amp + Liver_ppi + Liver_HC00576 in the cytosol. Liver_r0465, encoded by CARNS1.
- Liver_h2o + Liver_h + Liver_HC00576 => Liver_4abut + Liver_his_L in the cytosol. Liver_r0466, no gene assigned.
- Liver_his_L => Liver_nh4 + Liver_urcan in the cytosol. Liver_HISD, encoded by DDC or HDC.
- 2 Liver_h + Liver_5forthf <=> Liver_nh4 + Liver_methf in the cytosol. Liver_FORTHFC, encoded by FTCD or FTCD.
- Liver_h2o + Liver_methf <=> Liver_10fthf + Liver_h in the cytosol. Liver_MTHFC, encoded by MTHFD1L or MTHFD2.
- Liver_o2 + 5 Liver_h + 4 Liver_nadph + Liver_lnlncgcoa + Liver_malcoa => 3 Liver_h2o + 4 Liver_nadp + Liver_co2 + Liver_coa + Liver_dlnlcgcoa in the cytosol. Liver_FAEL183, encoded by ELOVL4 or ELOVL6 or ELOVL5 or ELOVL2.
- Liver_atp + Liver_coa + Liver_lnlc => Liver_amp + Liver_ppi + Liver_lnlccoa in the cytosol. Liver_FACOAL1821, encoded by ACSL1 or ACSL4 or ACSBG2 or ACSL3.
- Liver_crn + Liver_lnlccoa <=> Liver_coa + Liver_lnlccrn in the cytosol. Liver_LNLCCPT1, encoded by CPT1B or CPT1B or CPT1B or CPT1C or CPT1A or CPT1B.
- Liver_atp + Liver_coa + Liver_lneldc => Liver_amp + Liver_ppi + Liver_lneldccoa in the cytosol. Liver_FACOAL1822, encoded by ACSL1.
- Liver_crn + Liver_lneldccoa <=> Liver_coa + Liver_lneldccrn in the cytosol. Liver_LNELDCCPT1, encoded by CPT1B or CPT1B or CPT1B or CPT1C or CPT1A or CPT1B.
- Liver_atp + Liver_coa + Liver_lnlncg => Liver_amp + Liver_ppi + Liver_lnlncgcoa in the cytosol. Liver_FACOAL1831, encoded by ACSL1 or ACSL4 or ACSL3 or ACSBG2 or ACSL6 or ACSL5.
- Liver_ppi + Liver_orot5p <=> Liver_orot + Liver_prpp in the cytosol. Liver_ORPT, encoded by UMPS.
- Liver_h + Liver_ncam + Liver_prpp => Liver_ppi + Liver_nmn in the cytosol. Liver_NMNS, encoded by NAMPT.
- Liver_h2o + Liver_nmn => Liver_pi + Liver_rnam in the cytosol. Liver_NTD5_a, no gene assigned.
- 3 Liver_pi + Liver_glygn2 => 3 Liver_g1p + Liver_dxtrn in the cytosol. Liver_GLPASE1, encoded by PYGB or PYGM or PYGL.
- Liver_h2o + Liver_dxtrn => Liver_glc_D + Liver_glygn3 in the cytosol. Liver_GLDBRAN, encoded by AGL or AGL or AGL or AGL or AGL or AGL.
- Liver_h + Liver_nadph + Liver_glc_D => Liver_nadp + Liver_sbt_D in the cytosol. Liver_SBTR, encoded by AKR7A2 or AKR1A1 or AKR1B1 or AKR1A1.
- Liver_nadp + Liver_retinol_cis_11 => Liver_h + Liver_nadph + Liver_retinal_11_cis in the cytosol. Liver_RDH3a, encoded by RDH13 or RDH12 or RDH11 or RDH14 or SDR16C5.
- 3 Liver_h + 2 Liver_nadph + Liver_occoa + Liver_malcoa => Liver_h2o + 2 Liver_nadp + Liver_co2 + Liver_coa + Liver_dcacoa in the cytosol. Liver_FAS100COA, encoded by (FASN) or (FASN and ELOVL6) and (ELOVL5) and (ELOVL2).
- Liver_atp + Liver_coa + Liver_lnlnca => Liver_amp + Liver_ppi + Liver_lnlncacoa in the cytosol. Liver_FACOAL1832, encoded by ACSL1.
- Liver_ppi + Liver_nicrnt <=> Liver_h + Liver_nac + Liver_prpp in the cytosol. Liver_r0391, encoded by NAPRT or QPRT.
- 9 Liver_h + 6 Liver_nadph + Liver_accoa + 3 Liver_malcoa => 3 Liver_h2o + 6 Liver_nadp + 3 Liver_co2 + 3 Liver_coa + Liver_occoa in the cytosol. Liver_FAS80COA_L, encoded by FASN.
- Liver_atp + Liver_coa + Liver_prist => Liver_amp + Liver_ppi + Liver_pristcoa in the cytosol. Liver_FACOAL191, encoded by SLC27A2.
- Liver_h + Liver_g1p + Liver_utp <=> Liver_ppi + Liver_udpg in the cytosol. Liver_GALU, encoded by UGP2 or UGP2.
- Liver_h2o + Liver_ppi => Liver_h + 2 Liver_pi in the cytosol. Liver_PPA, no gene assigned.
- Liver_h + Liver_thf + Liver_forglu => Liver_glu_L + Liver_5forthf in the cytosol. Liver_GluForTx, encoded by FTCD or FTCD.
- Liver_h2o + Liver_leuktrC4 <=> Liver_glu_L + Liver_leuktrD4 in the cytosol. Liver_r0641, encoded by (GGT5 or GGT1 or GGTLC1 or GGT2P or LOC102724197 or GGT7 or GGT6) or ((GGT5 or GGT1 or GGTLC1 or GGT2P or LOC102724197 or GGT7 or GGT6) and GGTLC2).
- 6 Liver_atp + 6 Liver_glu_L + Liver_thf => 6 Liver_h + 6 Liver_adp + 6 Liver_pi + Liver_7thf in the cytosol. Liver_r1382, encoded by FPGS.
- 6 Liver_h2o + Liver_7thf => 6 Liver_glu_L + Liver_thf in the cytosol. Liver_r1383, encoded by GGH.
- Liver_akg + Liver_leu_L <=> Liver_glu_L + Liver_4mop in the cytosol. Liver_LEUTA, encoded by BCAT2.
- Liver_akg + Liver_val_L <=> Liver_glu_L + Liver_3mob in the cytosol. Liver_VALTA, encoded by BCAT2.
- Liver_h + Liver_nadh + Liver_3mob <=> Liver_nad + Liver_2hiv in the cytosol. Liver_2HIVc, encoded by (LDHB and LDHA) or LDHAL6A or LDHC or LDHA or LDHC or UEVLD or LDHB or LDHAL6B.
- Liver_nad + Liver_retinol <=> Liver_h + Liver_nadh + Liver_retinal in the cytosol. Liver_RDH1, encoded by RDH5 or RDH16.
- Liver_h2o + Liver_h + Liver_gua => Liver_nh4 + Liver_xan in the cytosol. Liver_GUAD, encoded by GDA.
- Liver_h2o + Liver_nad + Liver_xan => Liver_h + Liver_nadh + Liver_urate in the cytosol. Liver_r0502, encoded by XDH.
- 3 Liver_o2 + 5 Liver_h + 3 Liver_nadph + Liver_pheme => 3 Liver_h2o + 3 Liver_nadp + Liver_biliverd + Liver_co + Liver_fe2 in the cytosol. Liver_HOXG, encoded by HMOX1 or HMOX2.
- Liver_o2 + 4 Liver_h + 4 Liver_fe2 => 2 Liver_h2o + 4 Liver_fe3 in the cytosol. Liver_FERO, encoded by HEPH.
- Liver_h2o + Liver_56dthm => Liver_h + Liver_3uib in the cytosol. Liver_DHPM2, encoded by DPYS.
- Liver_h + Liver_nadph + Liver_hpyr => Liver_nadp + Liver_glyc_R in the cytosol. Liver_HPYRRy, encoded by GRHPR.
- Liver_atp + Liver_glyc_R => Liver_h + Liver_adp + Liver_3pg in the cytosol. Liver_r0339, encoded by GLYCTK.
- Liver_2pg <=> Liver_3pg in the cytosol. Liver_PGM, encoded by BPGM or PGAM1 or PGAM2 or PGAM2 or BPGM.
- Liver_o2 + Liver_h + Liver_nadph + Liver_Lkynr => Liver_h2o + Liver_nadp + Liver_hLkynr in the cytosol. Liver_KYN3OX, encoded by KMO.
- Liver_h2o + Liver_ethamp => Liver_pi + Liver_etha in the cytosol. Liver_ETHP, encoded by PHOSPHO1.
- Liver_atp + Liver_etha => Liver_h + Liver_adp + Liver_ethamp in the cytosol. Liver_ETHAK, encoded by CHKA or ETNK1 or CHKA or ETNK2 or CHKB.
- Liver_h + Liver_ctp + Liver_ethamp => Liver_ppi + Liver_cdpea in the cytosol. Liver_PETHCT, encoded by PCYT2.
- Liver_cdpea + Liver_dag_hs => Liver_h + Liver_cmp + Liver_pe_hs in the cytosol. Liver_CEPTE, encoded by CEPT1.
- Liver_h + Liver_trp_L => Liver_co2 + Liver_trypta in the cytosol. Liver_LTDCL, encoded by DDC.
- Liver_h2o + Liver_o2 + Liver_trypta => Liver_h2o2 + Liver_nh4 + Liver_id3acald in the cytosol. Liver_TRYPTAOX, encoded by MAOB or AOC1 or MAOA or AOC2 or AOC2.
- Liver_h2o2 + Liver_meoh => 2 Liver_h2o + Liver_fald in the cytosol. Liver_PRDX, encoded by EPX or PRDX6.
- Liver_gthrd + Liver_fald <=> Liver_HC02121 in the cytosol. Liver_r1377, no gene assigned.
- Liver_nad + Liver_HC02121 <=> Liver_h + Liver_nadh + Liver_Sfglutth in the cytosol. Liver_r1378, encoded by ADH5.
- Liver_h2o + Liver_Sfglutth => Liver_h + Liver_for + Liver_gthrd in the cytosol. Liver_SFGTH, encoded by ESD.
- Liver_h2o + Liver_nformanth <=> Liver_h + Liver_for + Liver_anth in the cytosol. Liver_r0239, encoded by AFMID.
- Liver_atp + Liver_for + Liver_thf => Liver_10fthf + Liver_adp + Liver_pi in the cytosol. Liver_FTHFL, encoded by MTHFD1L or MTHFD1.
- Liver_pi + Liver_uri <=> Liver_ura + Liver_r1p in the cytosol. Liver_PYNP2r, encoded by UPP1 or UPP2 or UPP1.
- Liver_h + Liver_nac + Liver_r1p => Liver_pi + Liver_nicrns in the cytosol. Liver_NP1, encoded by PNP.
- Liver_atp + Liver_nicrns => Liver_h + Liver_adp + Liver_nicrnt in the cytosol. Liver_NICRNS, no gene assigned.
- Liver_h + Liver_malcoa => Liver_co2 + Liver_accoa in the cytosol. Liver_MCD, encoded by MLYCD.
- Liver_h2o + Liver_accoa + Liver_aacoa => Liver_h + Liver_coa + Liver_hmgcoa in the cytosol. Liver_HMGCOASi, encoded by HMGCS1 or HMGCS1.
- Liver_atp + Liver_coa + Liver_arachd => Liver_amp + Liver_ppi + Liver_arachdcoa in the cytosol. Liver_FACOAL204, encoded by ACSL3 or ACSL3 or ACSL1 or ACSL4 or ACSL4 or ACSBG2.
- Liver_atp + Liver_coa + Liver_tmndnc => Liver_amp + Liver_ppi + Liver_tmndnccoa in the cytosol. Liver_FACOAL205, encoded by ACSL1.
- Liver_crn + Liver_tmndnccoa <=> Liver_coa + Liver_tmndnccrn in the cytosol. Liver_TMNDNCCPT1, encoded by CPT1B or CPT1B or CPT1B or CPT1C or CPT1A or CPT1B.
- Liver_atp + Liver_coa + Liver_crvnc => Liver_amp + Liver_ppi + Liver_c226coa in the cytosol. Liver_FACOAL226, encoded by ACSL1.
- Liver_atp + Liver_coa + Liver_pac => Liver_amp + Liver_ppi + Liver_phaccoa in the cytosol. Liver_PACCOAL, no gene assigned.
- Liver_gln_L + Liver_phaccoa => Liver_coa + Liver_pheacgln in the cytosol. Liver_PHACCOAGLNAC, no gene assigned.
- Liver_crn + Liver_strdnccoa <=> Liver_coa + Liver_strdnccrn in the cytosol. Liver_STRDNCCPT1, encoded by CPT1B or CPT1B or CPT1B or CPT1C or CPT1A or CPT1B.
- Liver_h + Liver_crn + Liver_malcoa <=> Liver_coa + Liver_HC10859 in the cytosol. Liver_r0431, encoded by CPT1A and CPT2.
- 2 Liver_nadp + Liver_coa + Liver_mev_R <=> 2 Liver_h + 2 Liver_nadph + Liver_hmgcoa in the cytosol. Liver_r0488, encoded by HMGCR.
- Liver_o2 + Liver_h + Liver_nadph + Liver_melatn => Liver_h2o + Liver_nadp + Liver_6hoxmelatn in the cytosol. Liver_MELATNOX, encoded by CYP2C19 or CYP1A1 or CYP1B1 or CYP1A2.
- Liver_h2o + Liver_melatn <=> 2 Liver_h + Liver_6hoxmelatn in the cytosol. Liver_RE2426C, no gene assigned.
- Liver_o2 + Liver_h + Liver_nadph + Liver_arg_L => Liver_h2o + Liver_nadp + Liver_nwharg in the cytosol. Liver_NOS1, encoded by NOS3 or NOS2P2 or NOS1 or NOS2 or NOS2 or NOS2P1.
- Liver_h2o + Liver_fad => 2 Liver_h + Liver_fmn + Liver_amp in the cytosol. Liver_FADDP, encoded by ENPP1 or ENPP3.
- Liver_h + Liver_atp + Liver_fmn => Liver_ppi + Liver_fad in the cytosol. Liver_FMNAT, encoded by FLAD1 or FLAD1.
- Liver_h + Liver_cmusa => Liver_co2 + Liver_am6sa in the cytosol. Liver_PCLAD, encoded by ACMSD.
- Liver_h2o + Liver_nad + Liver_am6sa <=> 2 Liver_h + Liver_nadh + Liver_amuco in the cytosol. Liver_r0645, no gene assigned.
- Liver_nad + Liver_retinol_cis_11 <=> Liver_h + Liver_nadh + Liver_retinal_11_cis in the cytosol. Liver_RDH3, encoded by RDH5.
- Liver_h + Liver_atp + Liver_so4 => Liver_ppi + Liver_aps in the cytosol. Liver_SADT, encoded by PAPSS2 or PAPSS1.
- Liver_h + Liver_nadph + Liver_trdox => Liver_nadp + Liver_trdrd in the cytosol. Liver_TRDR, encoded by TXNRD1 or TXNRD1 or TXNRD1 or TXNRD1.
- Liver_h + Liver_nadph + Liver_xylu_L <=> Liver_nadp + Liver_xylt in the cytosol. Liver_XYLUR, encoded by DCXR.
- Liver_h2o + Liver_nadp + Liver_mthgxl => 2 Liver_h + Liver_pyr + Liver_nadph in the cytosol. Liver_r0055, no gene assigned.
- Liver_h + Liver_tyr_L => Liver_co2 + Liver_tym in the cytosol. Liver_TYRCBOX, encoded by DDC.
- Liver_nad + Liver_xylt <=> Liver_h + Liver_nadh + Liver_xylu_D in the cytosol. Liver_XYLTD_Dr, no gene assigned.
- Liver_h + Liver_pep + Liver_gdp => Liver_pyr + Liver_gtp in the cytosol. Liver_r0122, encoded by PKLR.
- Liver_oaa + Liver_gtp => Liver_co2 + Liver_pep + Liver_gdp in the cytosol. Liver_PEPCK, encoded by PCK1.
- Liver_h + Liver_gdp + Liver_man1p => Liver_pi + Liver_gdpmann in the cytosol. Liver_MAN1PT2, encoded by GMPPA or GMPPA or GMPPB or GMPPB.
- Liver_gdpmann => Liver_h2o + Liver_gdpddman in the cytosol. Liver_GMAND, encoded by GMDS.
- Liver_h + Liver_nadh + Liver_gdpddman => Liver_nad + Liver_gdpfuc in the cytosol. Liver_r0782, encoded by GFUS.
- Liver_gdpfuc + Liver_galacglcgalgluside_hs => Liver_h + Liver_gdp + Liver_M02195 in the cytosol. Liver_HMR_0864, encoded by FUT1 or FUT2.
- Liver_udpgal + Liver_M02195 => Liver_h + Liver_udp + Liver_galfucgalacglcgalgluside_hs in the cytosol. Liver_HMR_0868, encoded by ABO or ABO.